C5-Branched dibasic acid metabolism - Chryseobacterium sp. D764
KEGG pathway chrd00660
Organism: Chryseobacterium sp. D764 (Prokaryotes > Bacteria > Bacteroidota > Chryseobacterium)
The steps and any description are KEGG's general ones. This genome's genes are matched to them by orthology.
Only part of this genome's gene assignments is listed here.
Class: Metabolism > Carbohydrate metabolism

## Isoleucine biosynthesis, pyruvate => 2-oxobutanoate (module M00535, partly present)
(1) Pyruvate => (R)-2-Methylmalate. Reaction R07399.
(2) (R)-2-Methylmalate <=> 2-Methylmaleate. (R)-2-Methylmalate <=> 2-Methylmaleate + H2O (R03896, EC 4.2.1.35). Catalysed by 3-isopropylmalate/(R)-2-methylmalate dehydratase large subunit: leuC (KYG33_03215); 3-isopropylmalate/(R)-2-methylmalate dehydratase small subunit: leuD (KYG33_03220).
(3) 2-Methylmaleate <=> D-erythro-3-Methylmalate. 2-Methylmaleate + H2O <=> D-erythro-3-Methylmalate (R03898, EC 4.2.1.35). Catalysed by 3-isopropylmalate/(R)-2-methylmalate dehydratase large subunit: leuC; 3-isopropylmalate/(R)-2-methylmalate dehydratase small subunit: leuD.
(4) D-erythro-3-Methylmalate <=> 2-Oxobutanoate. 2-Oxobutanoate + CO2 + NADH + H+ <=> D-erythro-3-Methylmalate + NAD+ (R00994, EC 1.1.1.85). Catalysed by 3-isopropylmalate dehydrogenase: leuB (KYG33_03225).

## Further reactions
  Pyruvate => (S)-2-Acetolactate. (S)-2-Acetolactate + CO2 <=> 2 Pyruvate (R00226, EC 2.2.1.6). Catalysed by acetolactate synthase I/II/III large subunit: ilvB (KYG33_21335).
  Itaconate <=> Itaconyl-CoA. ATP + Itaconate + CoA <=> ADP + Orthophosphate + Itaconyl-CoA (R02404, EC 6.2.1.5). Catalysed by succinyl-CoA synthetase alpha subunit: sucD (KYG33_09780); succinyl-CoA synthetase beta subunit: sucC (KYG33_11195).
